bin9.mdl (vicru93/Community-scale-metabolic-modelling-in-AD): Transport, Inner Membrane
Organism: an organism or community that the file does not name
17 reactions and 45 genes.
The model file names no subsystems; reactions are grouped by the subsystem or pathway that their identifiers have in BiGG, VMH, KEGG or MetaCyc, so a group may be only a fragment of its pathway.

- H2O [cytosol] + ATP [cytosol] + L-Leucine [extracellular space] -> ADP [cytosol] + Phosphate [cytosol] + H+ [cytosol] + L-Leucine [cytosol]. nonpolar-amino-acid-transporting ATPase (EC 3.6.3.22), encoded by bin9_SPAdes_re-assembly_contigs.fa_assembly.RAST.CDS.1929 and bin9_SPAdes_re-assembly_contigs.fa_assembly.RAST.CDS.1694 and bin9_SPAdes_re-assembly_contigs.fa_assembly.RAST.CDS.1692 and bin9_SPAdes_re-assembly_contigs.fa_assembly.RAST.CDS.1692_mRNA and bin9_SPAdes_re-assembly_contigs.fa_assembly.RAST.CDS.1927 and bin9_SPAdes_re-assembly_contigs.fa_assembly.RAST.CDS.1694_mRNA and bin9_SPAdes_re-assembly_contigs.fa_assembly.RAST.CDS.1693_mRNA and bin9_SPAdes_re-assembly_contigs.fa_assembly.RAST.CDS.1695_mRNA and bin9_SPAdes_re-assembly_contigs.fa_assembly.RAST.CDS.1929_mRNA and bin9_SPAdes_re-assembly_contigs.fa_assembly.RAST.CDS.1693 and bin9_SPAdes_re-assembly_contigs.fa_assembly.RAST.CDS.1695 and bin9_SPAdes_re-assembly_contigs.fa_assembly.RAST.CDS.1927_mRNA.
- Phosphoenolpyruvate [cytosol] + Sucrose [extracellular space] <-> Pyruvate [cytosol] + 6-Phosphosucrose [cytosol]. sucrose transport via PEP:Pyr PTS, encoded by bin9_SPAdes_re-assembly_contigs.fa_assembly.RAST.CDS.1344 and bin9_SPAdes_re-assembly_contigs.fa_assembly.RAST.CDS.1344_mRNA.
- Phosphoenolpyruvate [cytosol] + Dulcose [extracellular space] <-> Pyruvate [cytosol] + Galactitol 1-phosphate [cytosol]. Galactitol transport via PEP:Pyr PTS, encoded by bin9_SPAdes_re-assembly_contigs.fa_assembly.RAST.CDS.2018_mRNA and bin9_SPAdes_re-assembly_contigs.fa_assembly.RAST.CDS.2018 and bin9_SPAdes_re-assembly_contigs.fa_assembly.RAST.CDS.1631_mRNA and bin9_SPAdes_re-assembly_contigs.fa_assembly.RAST.CDS.1631 and bin9_SPAdes_re-assembly_contigs.fa_assembly.RAST.CDS.1633 and bin9_SPAdes_re-assembly_contigs.fa_assembly.RAST.CDS.1344 and bin9_SPAdes_re-assembly_contigs.fa_assembly.RAST.CDS.1344_mRNA.
- Phosphoenolpyruvate [cytosol] + N-Acetyl-D-glucosamine [extracellular space] <-> Pyruvate [cytosol] + N-Acetyl-D-glucosamine 6-phosphate [cytosol]. N-Acetyl-D-glucosamine transport via PEP:Pyr PTS, encoded by bin9_SPAdes_re-assembly_contigs.fa_assembly.RAST.CDS.1344 and bin9_SPAdes_re-assembly_contigs.fa_assembly.RAST.CDS.1344_mRNA.
- Phosphoenolpyruvate [cytosol] + Ursin [extracellular space] <-> Pyruvate [cytosol] + Arbutin-6P [cytosol]. arbutin transport via PEP:Pyr PTS, encoded by bin9_SPAdes_re-assembly_contigs.fa_assembly.RAST.CDS.1344 and bin9_SPAdes_re-assembly_contigs.fa_assembly.RAST.CDS.1344_mRNA.
- Pyruvate [extracellular space] + H+ [extracellular space] <-> Pyruvate [cytosol] + H+ [cytosol]. pyruvate reversible transport via proton symport, no gene assigned.
- H2O [cytosol] + ATP [cytosol] + D-Methionine [extracellular space] -> ADP [cytosol] + Phosphate [cytosol] + H+ [cytosol] + D-Methionine [cytosol]. D-methionine transport via ABC system (EC 7.4.2.j), encoded by bin9_SPAdes_re-assembly_contigs.fa_assembly.RAST.CDS.401_mRNA and bin9_SPAdes_re-assembly_contigs.fa_assembly.RAST.CDS.403_mRNA and bin9_SPAdes_re-assembly_contigs.fa_assembly.RAST.CDS.401 and bin9_SPAdes_re-assembly_contigs.fa_assembly.RAST.CDS.403.
- H2O [cytosol] + ATP [cytosol] + Amylotriose [extracellular space] -> ADP [cytosol] + Phosphate [cytosol] + H+ [cytosol] + Amylotriose [cytosol]. ATP phosphohydrolase (disaccharide-importing) (EC 3.6.3.18), encoded by bin9_SPAdes_re-assembly_contigs.fa_assembly.RAST.CDS.1530 and bin9_SPAdes_re-assembly_contigs.fa_assembly.RAST.CDS.1530_mRNA and bin9_SPAdes_re-assembly_contigs.fa_assembly.RAST.CDS.1485 and bin9_SPAdes_re-assembly_contigs.fa_assembly.RAST.CDS.1485_mRNA.
- Mn2+ [extracellular space] + H+ [extracellular space] -> Mn2+ [cytosol] + H+ [cytosol]. manganese transport in via proton symport (EC 2.A.55.-.-), encoded by bin9_SPAdes_re-assembly_contigs.fa_assembly.RAST.CDS.1257_mRNA and bin9_SPAdes_re-assembly_contigs.fa_assembly.RAST.CDS.1258 and bin9_SPAdes_re-assembly_contigs.fa_assembly.RAST.CDS.1257 and bin9_SPAdes_re-assembly_contigs.fa_assembly.RAST.CDS.1258_mRNA.
- H2O [cytosol] + ATP [cytosol] + Thiamin [extracellular space] -> ADP [cytosol] + Phosphate [cytosol] + H+ [cytosol] + Thiamin [cytosol]. thiamine transport via ABC system (EC 7.6.2.p), encoded by bin9_SPAdes_re-assembly_contigs.fa_assembly.RAST.CDS.1572 and bin9_SPAdes_re-assembly_contigs.fa_assembly.RAST.CDS.1572_mRNA and bin9_SPAdes_re-assembly_contigs.fa_assembly.RAST.CDS.1573_mRNA and bin9_SPAdes_re-assembly_contigs.fa_assembly.RAST.CDS.1573.
- H2O [cytosol] + ATP [cytosol] + Calomide [extracellular space] -> ADP [cytosol] + Phosphate [cytosol] + H+ [cytosol] + Calomide [cytosol]. Adenosylcobalamin transport via ABC system (periplasm) (EC 3.6.3.33), encoded by bin9_SPAdes_re-assembly_contigs.fa_assembly.RAST.CDS.1259 and bin9_SPAdes_re-assembly_contigs.fa_assembly.RAST.CDS.1601_mRNA and bin9_SPAdes_re-assembly_contigs.fa_assembly.RAST.CDS.751 and bin9_SPAdes_re-assembly_contigs.fa_assembly.RAST.CDS.1601 and bin9_SPAdes_re-assembly_contigs.fa_assembly.RAST.CDS.750.
- H2O [cytosol] + ATP [cytosol] + Ala-Ala [extracellular space] -> ADP [cytosol] + Phosphate [cytosol] + H+ [cytosol] + Ala-Ala [cytosol]. D-alanyl-D-alanine (DalaDala) transport via ABC system (periplasm) (EC 3.6.3.23), encoded by bin9_SPAdes_re-assembly_contigs.fa_assembly.RAST.CDS.239_mRNA and bin9_SPAdes_re-assembly_contigs.fa_assembly.RAST.CDS.701 and bin9_SPAdes_re-assembly_contigs.fa_assembly.RAST.CDS.239 and bin9_SPAdes_re-assembly_contigs.fa_assembly.RAST.CDS.240_mRNA and bin9_SPAdes_re-assembly_contigs.fa_assembly.RAST.CDS.240.
- H2O [cytosol] + ATP [cytosol] + Maltohexaose [extracellular space] -> ADP [cytosol] + Phosphate [cytosol] + H+ [cytosol] + Maltohexaose [cytosol]. maltohexaose transport via ABC system (periplasm), encoded by bin9_SPAdes_re-assembly_contigs.fa_assembly.RAST.CDS.1530 and bin9_SPAdes_re-assembly_contigs.fa_assembly.RAST.CDS.1530_mRNA and bin9_SPAdes_re-assembly_contigs.fa_assembly.RAST.CDS.1485 and bin9_SPAdes_re-assembly_contigs.fa_assembly.RAST.CDS.1485_mRNA.
- Acetate [extracellular space] + H+ [extracellular space] <-> Acetate [cytosol] + H+ [cytosol]. acetate reversible transport via proton symport (EC 2.A.1.13.-), no gene assigned.
- Formate [extracellular space] + H+ [extracellular space] <-> Formate [cytosol] + H+ [cytosol]. formate transport in via proton symport, no gene assigned.
- L-Tryptophan [extracellular space] + H+ [extracellular space] -> L-Tryptophan [cytosol] + H+ [cytosol]. L-tryptophan transport in via proton symport (EC 2.A.3.1.-), no gene assigned.
- H+ [extracellular space] + L-Tyrosine [extracellular space] -> H+ [cytosol] + L-Tyrosine [cytosol]. TYRt6 (EC 2.A.3.1.-), no gene assigned.